Biosynthesis of cofactors - Enterococcus gallinarum
KEGG pathway ega01240
Organism: Enterococcus gallinarum (Prokaryotes > Bacteria > Bacilli > Enterococcus)
Derived from the reference map by orthology, which does not show that the pathway is active here.
Class: Pathway map

Riboflavin biosynthesis, plants and bacteria, GTP => riboflavin/FMN/FAD (module M00125, complete in this genome)
1. GTP => 2,5-Diamino-6-(5-phospho-D-ribosylamino)pyrimidin-4(3H)-one. GTP + 4 H2O <=> Formate + 2,5-Diamino-6-(5-phospho-D-ribosylamino)pyrimidin-4(3H)-one + 2 Orthophosphate (R00425, EC 3.5.4.25). Catalysed by 3,4-dihydroxy 2-butanone 4-phosphate synthase / GTP cyclohydrolase II: AL523_03780.
2. 2,5-Diamino-6-(5-phospho-D-ribosylamino)pyrimidin-4(3H)-one => 5-Amino-6-(5'-phosphoribosylamino)uracil. 2,5-Diamino-6-(5-phospho-D-ribosylamino)pyrimidin-4(3H)-one + H2O <=> 5-Amino-6-(5'-phosphoribosylamino)uracil + Ammonia (R03459, EC 3.5.4.26). Catalysed by diaminohydroxyphosphoribosylaminopyrimidine deaminase / 5-amino-6-(5-phosphoribosylamino)uracil reductase: ribD (AL523_03790).
3. 5-Amino-6-(5'-phosphoribosylamino)uracil => 5-Amino-6-(5'-phospho-D-ribitylamino)uracil. 5-Amino-6-(5'-phospho-D-ribitylamino)uracil + NADP+ <=> 5-Amino-6-(5'-phosphoribosylamino)uracil + NADPH + H+ (R03458, EC 1.1.1.193). Catalysed by diaminohydroxyphosphoribosylaminopyrimidine deaminase / 5-amino-6-(5-phosphoribosylamino)uracil reductase: ribD.
4. 5-Amino-6-(5'-phospho-D-ribitylamino)uracil => 5-Amino-6-(1-D-ribitylamino)uracil. 5-Amino-6-(5'-phospho-D-ribitylamino)uracil + H2O <=> 5-Amino-6-(1-D-ribitylamino)uracil + Orthophosphate (R07280, EC 3.1.3.104). Catalysed by 5-amino-6-(5-phospho-D-ribitylamino)uracil phosphatase: AL523_09890.
5. New starting compound: D-Ribulose 5-phosphate => L-3,4-Dihydroxybutan-2-one 4-phosphate. D-Ribulose 5-phosphate <=> L-3,4-Dihydroxybutan-2-one 4-phosphate + Formate (R07281, EC 4.1.99.12). Catalysed by 3,4-dihydroxy 2-butanone 4-phosphate synthase / GTP cyclohydrolase II: AL523_03780.
6. 5-Amino-6-(1-D-ribitylamino)uracil + L-3,4-Dihydroxybutan-2-one 4-phosphate => 6,7-Dimethyl-8-(D-ribityl)lumazine. 5-Amino-6-(1-D-ribitylamino)uracil + L-3,4-Dihydroxybutan-2-one 4-phosphate <=> 6,7-Dimethyl-8-(D-ribityl)lumazine + 2 H2O + Orthophosphate (R04457, EC 2.5.1.78). Catalysed by 6,7-dimethyl-8-ribityllumazine synthase: AL523_03775.
7. 6,7-Dimethyl-8-(D-ribityl)lumazine => Riboflavin. 2 6,7-Dimethyl-8-(D-ribityl)lumazine <=> Riboflavin + 5-Amino-6-(1-D-ribitylamino)uracil (R00066, EC 2.5.1.9). Catalysed by riboflavin synthase: AL523_03785.
8. Riboflavin => FMN. ATP + Riboflavin <=> ADP + FMN (R00549, EC 2.7.1.26). Catalysed by riboflavin kinase / FMN adenylyltransferase: ribF (AL523_14510).
9. FMN => FAD. ATP + FMN <=> Diphosphate + FAD (R00161, EC 2.7.7.2). Catalysed by riboflavin kinase / FMN adenylyltransferase: ribF.

Menaquinone biosynthesis, chorismate (+ polyprenyl-PP) => menaquinol (module M00116, complete in this genome)
1. Chorismate <=> Isochorismate (R01717, EC 5.4.4.2). Catalysed by menaquinone-specific isochorismate synthase: AL523_00645.
2. Isochorismate => 2-Succinyl-5-enolpyruvyl-6-hydroxy-3-cyclohexene-1-carboxylate. Isochorismate + 2-Oxoglutarate <=> 2-Succinyl-5-enolpyruvyl-6-hydroxy-3-cyclohexene-1-carboxylate + CO2 (R08165, EC 2.2.1.9). Catalysed by 2-succinyl-5-enolpyruvyl-6-hydroxy-3-cyclohexene-1-carboxylate synthase: AL523_00640.
3. 2-Succinyl-5-enolpyruvyl-6-hydroxy-3-cyclohexene-1-carboxylate => (1R,6R)-6-Hydroxy-2-succinylcyclohexa-2,4-diene-1-carboxylate. 2-Succinyl-5-enolpyruvyl-6-hydroxy-3-cyclohexene-1-carboxylate <=> (1R,6R)-6-Hydroxy-2-succinylcyclohexa-2,4-diene-1-carboxylate + Pyruvate (R08166, EC 4.2.99.20). Catalysed by 2-succinyl-6-hydroxy-2,4-cyclohexadiene-1-carboxylate synthase: menH (AL523_00635).
4. (1R,6R)-6-Hydroxy-2-succinylcyclohexa-2,4-diene-1-carboxylate => 2-Succinylbenzoate. 2-Succinylbenzoate + H2O <=> (1R,6R)-6-Hydroxy-2-succinylcyclohexa-2,4-diene-1-carboxylate (R04031, EC 4.2.1.113). Catalysed by o-succinylbenzoate synthase: menC (AL523_00630).
5. 2-Succinylbenzoate => 2-Succinylbenzoyl-CoA. ATP + 2-Succinylbenzoate + CoA <=> AMP + Diphosphate + 2-Succinylbenzoyl-CoA (R04030, EC 6.2.1.26). Catalysed by o-succinylbenzoate---CoA ligase: menE (AL523_00650).
6. 2-Succinylbenzoyl-CoA => 1,4-Dihydroxy-2-naphthoyl-CoA. 2-Succinylbenzoyl-CoA <=> 1,4-Dihydroxy-2-naphthoyl-CoA + H2O (R07263, EC 4.1.3.36). Catalysed by naphthoate synthase: AL523_00655.
7. 1,4-Dihydroxy-2-naphthoyl-CoA => 1,4-Dihydroxy-2-naphthoate. 1,4-Dihydroxy-2-naphthoyl-CoA + H2O <=> 1,4-Dihydroxy-2-naphthoate + CoA (R07262, EC 3.1.2.28). Catalysed by 1,4-dihydroxy-2-naphthoyl-CoA hydrolase: AL523_00660.
8. 1,4-Dihydroxy-2-naphthoate + all-trans-Polyprenyl diphosphate => Demethylmenaquinol. all-trans-Polyprenyl diphosphate + 1,4-Dihydroxy-2-naphthoate <=> Demethylmenaquinol + Diphosphate + CO2 (R10757, EC 2.5.1.74). Catalysed by 1,4-dihydroxy-2-naphthoate polyprenyltransferase: AL523_04580, AL523_05450.
9. Demethylmenaquinol => Menaquinol. Demethylmenaquinol + S-Adenosyl-L-methionine <=> Menaquinol + S-Adenosyl-L-homocysteine (R09736, EC 2.1.1.163). Catalysed by demethylmenaquinone methyltransferase / 2-methoxy-6-polyprenyl-1,4-benzoquinol methylase: AL523_15785.

Coenzyme A biosynthesis, pantothenate => CoA (module M00120, complete in this genome)
1. Pantothenate => D-4'-Phosphopantothenate. ATP + Pantothenate <=> ADP + D-4'-Phosphopantothenate (R03018, EC 2.7.1.33). Catalysed by type I pantothenate kinase: AL523_06265.
2. D-4'-Phosphopantothenate => (R)-4'-Phosphopantothenoyl-L-cysteine. CTP + D-4'-Phosphopantothenate + L-Cysteine <=> CMP + Diphosphate + (R)-4'-Phosphopantothenoyl-L-cysteine (R04231, EC 6.3.2.5). Catalysed by phosphopantothenate---cysteine ligase (CTP): coaB (AL523_00970).
3. (R)-4'-Phosphopantothenoyl-L-cysteine => Pantetheine 4'-phosphate. (R)-4'-Phosphopantothenoyl-L-cysteine <=> Pantetheine 4'-phosphate + CO2 (R03269, EC 4.1.1.36). Catalysed by phosphopantothenoylcysteine decarboxylase: coaC (AL523_00975).
4. Pantetheine 4'-phosphate => Dephospho-CoA. ATP + Pantetheine 4'-phosphate <=> Diphosphate + Dephospho-CoA (R03035, EC 2.7.7.3). Catalysed by pantetheine-phosphate adenylyltransferase: coaD (AL523_14210).
5. Dephospho-CoA => CoA. ATP + Dephospho-CoA <=> ADP + CoA (R00130, EC 2.7.1.24). Catalysed by dephospho-CoA kinase: AL523_14150.

C1-unit interconversion, prokaryotes (module M00140, complete in this genome)
1. Tetrahydrofolate => 5,10-Methylenetetrahydrofolate. 5,10-Methylenetetrahydrofolate + Glycine + H2O <=> Tetrahydrofolate + L-Serine (R00945, EC 2.1.2.1). Catalysed by glycine hydroxymethyltransferase: glyA (AL523_02815).
2. 5,10-Methylenetetrahydrofolate <=> 5,10-Methenyltetrahydrofolate. 5,10-Methylenetetrahydrofolate + NADP+ <=> 5,10-Methenyltetrahydrofolate + NADPH (R01220, EC 1.5.1.5). Catalysed by methylenetetrahydrofolate dehydrogenase (NADP+) / methenyltetrahydrofolate cyclohydrolase: AL523_15235.
3. 5,10-Methenyltetrahydrofolate <=> 10-Formyltetrahydrofolate. 5,10-Methenyltetrahydrofolate + H2O <=> 10-Formyltetrahydrofolate + H+ (R01655, EC 3.5.4.9). Catalysed by methylenetetrahydrofolate dehydrogenase (NADP+) / methenyltetrahydrofolate cyclohydrolase: AL523_15235.
4. 10-Formyltetrahydrofolate => Tetrahydrofolate. Tetrahydrofolate + Formate + ATP <=> ADP + Orthophosphate + 10-Formyltetrahydrofolate (R00943, EC 6.3.4.3). Catalysed by formate--tetrahydrofolate ligase: AL523_13475.

Pimeloyl-ACP biosynthesis, BioC-BioH pathway, malonyl-ACP => pimeloyl-ACP (module M00572, partly present)
1. Malonyl-[acyl-carrier protein] => Malonyl-[acp] methyl ester. Reaction R09543. No gene is listed for this step.
2. Malonyl-[acp] methyl ester => 3-Ketoglutaryl-[acp] methyl ester. Malonyl-[acp] methyl ester + Malonyl-[acyl-carrier protein] <=> 3-Ketoglutaryl-[acp] methyl ester + CO2 + Acyl-carrier protein (R10115, EC 2.3.1.179). Catalysed by 3-oxoacyl-[acyl-carrier-protein] synthase II: fabF (AL523_14680).
3. 3-Ketoglutaryl-[acp] methyl ester => 3-Hydroxyglutaryl-[acp] methyl ester. 3-Ketoglutaryl-[acp] methyl ester + NADPH + H+ <=> 3-Hydroxyglutaryl-[acp] methyl ester + NADP+ (R10116, EC 1.1.1.100). Catalysed by 3-oxoacyl-[acyl-carrier protein] reductase: AL523_06685, fabG (AL523_14685).
4. 3-Hydroxyglutaryl-[acp] methyl ester => Enoylglutaryl-[acp] methyl ester. 3-Hydroxyglutaryl-[acp] methyl ester <=> Enoylglutaryl-[acp] methyl ester + H2O (R10117, EC 4.2.1.59). Catalysed by 3-hydroxyacyl-[acyl-carrier-protein] dehydratase: fabZ (AL523_12890), fabZ (AL523_14670).
5. Enoylglutaryl-[acp] methyl ester => Glutaryl-[acp] methyl ester. Enoylglutaryl-[acp] methyl ester + NADPH + H+ <=> Glutaryl-[acp] methyl ester + NADP+ (R10118, EC 1.3.1.10). Catalysed by enoyl-[acyl-carrier protein] reductase I: AL523_12885.
6. Glutaryl-[acp] methyl ester => 3-Ketopimeloyl-[acp] methyl ester. Glutaryl-[acp] methyl ester + Malonyl-[acyl-carrier protein] <=> 3-Ketopimeloyl-[acp] methyl ester + CO2 + Acyl-carrier protein (R10119, EC 2.3.1.179). Catalysed by 3-oxoacyl-[acyl-carrier-protein] synthase II: fabF.
7. 3-Ketopimeloyl-[acp] methyl ester => 3-Hydroxypimeloyl-[acp] methyl ester. 3-Ketopimeloyl-[acp] methyl ester + NADPH + H+ <=> 3-Hydroxypimeloyl-[acp] methyl ester + NADP+ (R10120, EC 1.1.1.100). Catalysed by 3-oxoacyl-[acyl-carrier protein] reductase: AL523_06685, fabG.
8. 3-Hydroxypimeloyl-[acp] methyl ester => Enoylpimeloyl-[acp] methyl ester. 3-Hydroxypimeloyl-[acp] methyl ester <=> Enoylpimeloyl-[acp] methyl ester + H2O (R10121, EC 4.2.1.59). Catalysed by 3-hydroxyacyl-[acyl-carrier-protein] dehydratase: fabZ.
9. Enoylpimeloyl-[acp] methyl ester => Pimeloyl-[acyl-carrier protein] methyl ester. Enoylpimeloyl-[acp] methyl ester + NADPH + H+ <=> Pimeloyl-[acyl-carrier protein] methyl ester + NADP+ (R10122, EC 1.3.1.10). Catalysed by enoyl-[acyl-carrier protein] reductase I: AL523_12885.
10. Pimeloyl-[acyl-carrier protein] methyl ester => Pimeloyl-[acyl-carrier protein]. Reaction R09725. No gene is listed for this step.

De novo pyrimidine biosynthesis, glutamine (+ PRPP) => UMP (module M00051, partly present)
1. L-Glutamine => Carbamoyl phosphate. 2 ATP + L-Glutamine + HCO3- + H2O <=> 2 ADP + Orthophosphate + L-Glutamate + Carbamoyl phosphate (R00575, EC 6.3.5.5). Catalysed by carbamoyl-phosphate synthase large subunit: AL523_13525; carbamoyl-phosphate synthase small subunit: AL523_13520.
2. Carbamoyl phosphate => N-Carbamoyl-L-aspartate. Carbamoyl phosphate + L-Aspartate <=> Orthophosphate + N-Carbamoyl-L-aspartate (R01397, EC 2.1.3.2). Catalysed by aspartate carbamoyltransferase catalytic subunit: AL523_13510.
3. N-Carbamoyl-L-aspartate => (S)-Dihydroorotate. (S)-Dihydroorotate + H2O <=> N-Carbamoyl-L-aspartate (R01993, EC 3.5.2.3). Catalysed by dihydroorotase: AL523_13515, AL523_15555.
4. (S)-Dihydroorotate => Orotate. (S)-Dihydroorotate + Fumarate <=> Orotate + Succinate (R01867, EC 1.3.98.1). Catalysed by dihydroorotate dehydrogenase (fumarate): AL523_12545. Alternatively: (S)-Dihydroorotate + NAD+ <=> Orotate + H+ + NADH (R01869, EC 1.3.1.14). Catalysed by dihydroorotate dehydrogenase electron transfer subunit: AL523_13530; dihydroorotate dehydrogenase (NAD+) catalytic subunit: AL523_13535.
5. Orotate + 5-Phospho-alpha-D-ribose 1-diphosphate => Orotidine 5'-phosphate. Orotidine 5'-phosphate + Diphosphate <=> Orotate + 5-Phospho-alpha-D-ribose 1-diphosphate (R01870, EC 2.4.2.10). Catalysed by orotate phosphoribosyltransferase: AL523_13545.
6. Orotidine 5'-phosphate => UMP. Orotidine 5'-phosphate <=> UMP + CO2 (R00965, EC 4.1.1.23). Catalysed by orotidine-5'-phosphate decarboxylase: AL523_13540.

Adenine ribonucleotide biosynthesis, IMP => ADP,ATP (module M00049, partly present)
1. IMP => N6-(1,2-Dicarboxyethyl)-AMP. GTP + IMP + L-Aspartate <=> GDP + Orthophosphate + N6-(1,2-Dicarboxyethyl)-AMP (R01135, EC 6.3.4.4). Catalysed by adenylosuccinate synthase: AL523_05105.
2. N6-(1,2-Dicarboxyethyl)-AMP => AMP. N6-(1,2-Dicarboxyethyl)-AMP <=> Fumarate + AMP (R01083, EC 4.3.2.2). Catalysed by adenylosuccinate lyase: AL523_11875.
3. AMP => ADP. ATP + AMP <=> 2 ADP (R00127, EC 2.7.4.3). Catalysed by adenylate kinase: AL523_06495.
4. ADP => ATP. Reaction R00331. No gene is listed for this step.

Pyrimidine ribonucleotide biosynthesis, UMP => UDP/UTP,CDP/CTP (module M00052, partly present)
1. UMP <=> UDP. ATP + UMP <=> ADP + UDP (R00158, EC 2.7.4.22). Catalysed by uridylate kinase: AL523_10470.
2. UDP <=> UTP. Reaction R00156. No gene is listed for this step.
3. UTP => CTP. ATP + UTP + Ammonia <=> ADP + Orthophosphate + CTP (R00571, EC 6.3.4.2). Catalysed by CTP synthase: AL523_01620. Alternatively: ATP + UTP + L-Glutamine + H2O <=> ADP + Orthophosphate + CTP + L-Glutamate (R00573, EC 6.3.4.2). Catalysed by CTP synthase: AL523_01620.
4. CTP <=> CDP. Reaction R00570. No gene is listed for this step.

Further reactions
- L-Glutamate => L-Glutamyl-tRNA(Glu). tRNA(Glu) + L-Glutamate + ATP <=> L-Glutamyl-tRNA(Glu) + Diphosphate + AMP (R05578, EC 6.1.1.24). Catalysed by nondiscriminating glutamyl-tRNA synthetase: AL523_05160.
- Coproporphyrinogen III => Protoporphyrinogen IX. Coproporphyrinogen III + 2 S-Adenosyl-L-methionine <=> Protoporphyrinogen IX + 2 CO2 + 2 L-Methionine + 2 5'-Deoxyadenosine (R06895, EC 1.3.98.3). Catalysed by oxygen-independent coproporphyrinogen III oxidase: AL523_14485.
- Adenylyl-[sulfur-carrier protein] => Thiocarboxy-[sulfur-carrier protein]. [Enzyme]-S-sulfanylcysteine + Adenylyl-[sulfur-carrier protein] + Reduced acceptor <=> AMP + Thiocarboxy-[sulfur-carrier protein] + [Enzyme]-cysteine + Acceptor (R07461, EC 2.8.1.4). Catalysed by tRNA uracil 4-sulfurtransferase: AL523_08385.
- 2-Methoxy-6-all-trans-polyprenyl-1,4-benzoquinol => 5-Methoxy-2-methyl-3-(all-trans-polyprenyl)benzene-1,4-diol. S-Adenosyl-L-methionine + 2-Methoxy-6-all-trans-polyprenyl-1,4-benzoquinol <=> S-Adenosyl-L-homocysteine + 5-Methoxy-2-methyl-3-(all-trans-polyprenyl)benzene-1,4-diol (R09737, EC 2.1.1.201). Catalysed by demethylmenaquinone methyltransferase / 2-methoxy-6-polyprenyl-1,4-benzoquinol methylase: AL523_15785.
- Nicotinate D-ribonucleotide => Deamino-NAD+. ATP + Nicotinate D-ribonucleotide <=> Diphosphate + Deamino-NAD+ (R03005, EC 2.7.7.18). Catalysed by nicotinate-nucleotide adenylyltransferase: nadD (AL523_14620).
- Deamino-NAD+ => NAD+. ATP + Deamino-NAD+ + Ammonia <=> AMP + Diphosphate + NAD+ (R00189, EC 6.3.1.5). Catalysed by NAD+ synthase: AL523_01075.
- D-Fructose 6-phosphate => D-Mannose 6-phosphate. D-Mannose 6-phosphate <=> D-Fructose 6-phosphate (R00772, EC 5.3.1.8). Catalysed by mannose-6-phosphate isomerase: manA (AL523_07110).
- Dihydropteroate => Dihydrofolate. ATP + Dihydropteroate + L-Glutamate <=> ADP + Orthophosphate + Dihydrofolate (R02237, EC 6.3.2.12, 6.3.2.17). Catalysed by dihydrofolate synthase / folylpolyglutamate synthase: AL523_08405.
- Dihydrofolate <=> Tetrahydrofolate. Tetrahydrofolate + NAD+ <=> Dihydrofolate + NADH + H+ (R00936, EC 1.5.1.3). Catalysed by dihydrofolate reductase: AL523_10875.
- Dihydrofolate <=> Tetrahydrofolate. Tetrahydrofolate + NADP+ <=> Dihydrofolate + NADPH + H+ (R00939, EC 1.5.1.3). Catalysed by dihydrofolate reductase: AL523_10875.
- D-Glucose 1-phosphate => UDP-glucose. UTP + D-Glucose 1-phosphate <=> Diphosphate + UDP-glucose (R00289, EC 2.7.7.9). Catalysed by UTP--glucose-1-phosphate uridylyltransferase: galU (AL523_15130).
- UDP-glucose => UDP-glucuronate. UDP-glucose + H2O + 2 NAD+ <=> UDP-glucuronate + 2 NADH + 2 H+ (R00286, EC 1.1.1.22). Catalysed by UDPglucose 6-dehydrogenase: AL523_10695.
- 2-Oxo-3-hydroxy-4-phosphobutanoate <=> O-Phospho-4-hydroxy-L-threonine. O-Phospho-4-hydroxy-L-threonine + 2-Oxoglutarate <=> 2-Oxo-3-hydroxy-4-phosphobutanoate + L-Glutamate (R05085, EC 2.6.1.52). Catalysed by phosphoserine aminotransferase: AL523_02005.
- 2-Dehydropantoate => (R)-Pantoate. (R)-Pantoate + NADP+ <=> 2-Dehydropantoate + NADPH + H+ (R02472, EC 1.1.1.169). Catalysed by 2-dehydropantoate 2-reductase: AL523_02145.
- Thiamine => Thiamin diphosphate. ATP + Thiamine <=> AMP + Thiamin diphosphate (R00619, EC 2.7.6.2). Catalysed by thiamine pyrophosphokinase: AL523_04835.
- L-Valine <=> 3-Methyl-2-oxobutanoic acid. L-Valine + 2-Oxoglutarate <=> 3-Methyl-2-oxobutanoic acid + L-Glutamate (R01214, EC 2.6.1.42). Catalysed by branched-chain amino acid aminotransferase: AL523_11360.
- Dihydrolipoylprotein => Enzyme N6-(dihydrolipoyl)lysine. Dihydrolipoylprotein + Lipoyl-carrier protein E2 <=> Glycine cleavage system H + Enzyme N6-(dihydrolipoyl)lysine (R12432, EC 2.3.1.204). Catalysed by lipoyl-[GcvH]:protein N-lipoyltransferase: AL523_00505.
- L-Glutamate => gamma-L-Glutamyl-L-cysteine. ATP + L-Glutamate + L-Cysteine <=> ADP + Orthophosphate + gamma-L-Glutamyl-L-cysteine (R00894, EC 6.3.2.2). Catalysed by glutamate---cysteine ligase: AL523_06650.
- 2,3-Dimethyl-5-phytylquinol <=> gamma-Tocopherol (R07502, EC 5.5.1.24). Catalysed by tocopherol cyclase: AL523_09215.
- 2-Methyl-6-phytylquinol <=> delta-Tocopherol (R07503, EC 5.5.1.24). Catalysed by tocopherol cyclase: AL523_09215.
- Phylloquinone => Phylloquinol. Phylloquinone + NADH + H+ <=> Phylloquinol + NAD+ (R03816, EC 1.6.5.2). Catalysed by NAD(P)H dehydrogenase (quinone): AL523_13990.
- Menaquinone => Menaquinol. Menaquinone + H+ + NADH <=> Menaquinol + NAD+ (R02964, EC 1.6.5.2). Catalysed by NAD(P)H dehydrogenase (quinone): AL523_13990.
- NAD+ => NADP+. ATP + NAD+ <=> ADP + NADP+ (R00104, EC 2.7.1.23). Catalysed by NAD+ kinase: AL523_11195.
- Dihydrofolate <=> Folate. Dihydrofolate + NAD+ <=> Folate + NADH + H+ (R02235, EC 1.5.1.3). Catalysed by dihydrofolate reductase: AL523_10875.
- Folate => Tetrahydrofolate. Tetrahydrofolate + 2 NAD+ <=> Folate + 2 NADH + 2 H+ (R00937, EC 1.5.1.3). Catalysed by dihydrofolate reductase: AL523_10875.
- Tetrahydrofolate <=> THF-L-glutamate. ATP + Tetrahydrofolate + L-Glutamate <=> ADP + Orthophosphate + THF-L-glutamate (R00942, EC 6.3.2.17). Catalysed by dihydrofolate synthase / folylpolyglutamate synthase: AL523_08405.
- Folate => Tetrahydrofolate. Tetrahydrofolate + 2 NADP+ <=> Folate + 2 NADPH + 2 H+ (R00940, EC 1.5.1.3). Catalysed by dihydrofolate reductase: AL523_10875.
- Dihydrofolate <=> Folate. Dihydrofolate + NADP+ <=> Folate + NADPH + H+ (R02236, EC 1.5.1.3). Catalysed by dihydrofolate reductase: AL523_10875.
- Enzyme N6-(dihydrolipoyl)lysine <=> Enzyme N6-(lipoyl)lysine. Enzyme N6-(dihydrolipoyl)lysine + NAD+ <=> Enzyme N6-(lipoyl)lysine + NADH + H+ (R07618, EC 1.8.1.4). Catalysed by dihydrolipoyl dehydrogenase: lpdA (AL523_11980).
- Pyridoxal <=> Pyridoxal phosphate. ATP + Pyridoxal <=> ADP + Pyridoxal phosphate (R00174, EC 2.7.1.35). Catalysed by pyridoxine kinase: thiD (AL523_06385), thiD (AL523_09480).
- L-Methionine => S-Adenosyl-L-methionine. Orthophosphate + Diphosphate + S-Adenosyl-L-methionine <=> ATP + L-Methionine + H2O (R00177, EC 2.5.1.6). Catalysed by S-adenosylmethionine synthetase: AL523_03355.
- Nicotinate => Nicotinate D-ribonucleotide. Nicotinate D-ribonucleotide + Diphosphate + ADP + Orthophosphate <=> Nicotinate + 5-Phospho-alpha-D-ribose 1-diphosphate + ATP + H2O + H+ (R01724, EC 6.3.4.21). Catalysed by nicotinate phosphoribosyltransferase: AL523_01080.
- Pyridoxine <=> Pyridoxine phosphate. ATP + Pyridoxine <=> ADP + Pyridoxine phosphate (R01909, EC 2.7.1.35). Catalysed by pyridoxine kinase: thiD.
- L-Cysteine => [Enzyme]-S-sulfanylcysteine. [Enzyme]-cysteine + L-Cysteine <=> [Enzyme]-S-sulfanylcysteine + L-Alanine (R07460, EC 2.8.1.7). Catalysed by cysteine desulfurase: AL523_07115, AL523_08380.
- Octanoic acid => [Lipoyl-carrier protein E2]-N6-octanoyl-L-lysine. ATP + Octanoic acid + Lipoyl-carrier protein E2 <=> [Lipoyl-carrier protein E2]-N6-octanoyl-L-lysine + AMP + Diphosphate (R12429, EC 6.3.1.20). Catalysed by lipoate---protein ligase: AL523_11495, AL523_14805.
- 7,8-Dihydrobiopterin => Tetrahydrobiopterin. Tetrahydrobiopterin + NADP+ <=> 7,8-Dihydrobiopterin + NADPH + H+ (R11765, EC 1.5.1.3). Catalysed by dihydrofolate reductase: AL523_10875.
- THF-polyglutamate <=> THF-polyglutamate. ATP + THF-polyglutamate(n) + L-Glutamate <=> ADP + Orthophosphate + THF-polyglutamate(n+1) (R04241, EC 6.3.2.17). Catalysed by dihydrofolate synthase / folylpolyglutamate synthase: AL523_08405.

Modules complete in this genome
- Riboflavin biosynthesis, plants and bacteria, GTP => riboflavin/FMN/FAD (M00125)
- C1-unit interconversion, prokaryotes (M00140)
- Menaquinone biosynthesis, chorismate (+ polyprenyl-PP) => menaquinol (M00116)
- Coenzyme A biosynthesis, pantothenate => CoA (M00120)
